"Pentose and glucuronate interconversions" in an organism or community that the file does not name
Subsystem of iCbes, Genome-scale metabolic model of Cladicellulosiruptor bescii (zhanglab/GEM-iCbes), a genome-scale metabolic model of an organism or community that the file does not name. It holds 16 reactions and 17 genes.

reaction | equation | compartment | EC | gene rule | PMID
R00289: UTP:alpha-D-glucose-1-phosphate uridylyltransferase | UTP + H+ + D-Glucose 1-phosphate ⇌ Diphosphate + UDP-glucose | cytosol | 2.7.7.9, 2.7.7.64 | Athe_1151 | -
R01432: D-xylose aldose-ketose-isomerase | D-Xylose ⇌ D-Xylulose | cytosol | 5.3.1.5 | Athe_0603 | -
R01639: ATP:D-xylulose 5-phosphotransferase | ATP + D-Xylulose ⇌ ADP + H+ + D-Xylulose 5-phosphate | cytosol | 2.7.1.17 | Athe_0567 | -
R05850: L-ribulose-5-phosphate 4-epimerase | L-Ribulose 5-phosphate ⇌ D-Xylulose 5-phosphate | cytosol | 5.1.3.4 | Athe_2227 | -
R01482: D-glucuronate aldose-ketose-isomerase | D-Glucuronate ⇌ D-Fructuronate | cytosol | 5.3.1.12 | Athe_1402 | -
R02454: D-Mannonate:NAD+ 5-oxidoreductase | NADH + H+ + D-Fructuronate ⇌ NAD+ + D-Mannonate | cytosol | 1.1.1.57 | Athe_2388 or Athe_2334 or Athe_0855 | -
R05606: D-mannonate hydro-lyase | D-Mannonate ⇌ H2O + 2-Keto-3-deoxy-D-gluconate | cytosol | 4.2.1.8 | Athe_0856 | -
R01542: 2-Dehydro-3-deoxy-D-gluconate:NAD+ 5-oxidoreductase | NADH + H+ + (4S)-4,6-Dihydroxy-2,5-dioxohexanoate ⇌ NAD+ + 2-Keto-3-deoxy-D-gluconate | cytosol | 1.1.1.125, 1.1.1.127 | Athe_2383 | -
R01526: ATP:D-ribulose 5-phosphotransferase | ATP + D-Ribulose ⇌ ADP + H+ + D-Ribulose 5-phosphate | cytosol | 2.7.1.16, 2.7.1.47 | Athe_2229 | -
R01761: L-Arabinose aldose-ketose-isomerase | L-Arabinose ⇌ L-Ribulose | cytosol | 5.3.1.4 | Athe_0707 | -
R02439: ATP:L-ribulose 5-phosphotransferase | ATP + L-Ribulose ⇌ ADP + H+ + L-Ribulose 5-phosphate | cytosol | 2.7.1.16 | Athe_2229 | -
R01902: ATP:L-xylulose 1-phosphotransferase | ATP + L-Xylulose ⇌ ADP + H+ + L-Xylulose 1-phosphate | cytosol | 2.7.1.5 | Athe_0841 | -
R01785: L-xylulose 1-phosphate glycolaldehyde-lyase (glycerone-phosphate-forming) | L-Xylulose 1-phosphate ⇌ Glycerone phosphate + Glycolaldehyde | cytosol | 4.1.2.19 | Athe_0696 | -
R04383: 5-Dehydro-4-deoxy-D-glucuronate ketol-isomerase | 5-Dehydro-4-deoxy-D-glucuronate ⇌ (4S)-4,6-Dihydroxy-2,5-dioxohexanoate | cytosol | 5.3.1.17 | Athe_2384 | -
R07413: exo-polygalacturonase | H2O + Digalacturonate ⇌ 2 D-Galacturonate | cytosol | 3.2.1.67 | Athe_2028 or Athe_1569 | -
R01983: D-Galacturonate aldose-ketose-isomerase | D-Galacturonate ⇌ D-Tagaturonate | cytosol | 5.3.1.12 | Athe_1402 | -